Nocardia_farcinica_IFM_10152_SEED_model (yw595/SEED): genome-scale metabolic model of Nocardia farcinica IFM 10152
File Seed247156.1.xml in the GitHub repository yw595/SEED.

The model has 1191 reactions, 1185 metabolites and 899 genes. Metabolites by compartment: cytosol 1038, extracellular 147.

Subsystems (reactions, genes):
- Reactions with no subsystem: 582, 376
- Exchange and demand reactions: 74, 0
- Fatty Acid Biosynthesis FASII: 32, 26
- Coenzyme B12 biosynthesis: 24, 13
- Purine conversions: 23, 16
- pyrimidine conversions: 19, 12
- Folate Biosynthesis: 18, 11
- Methionine Biosynthesis: 17, 15
- TCA Cycle: 16, 22
- Mevalonate Branch of Isoprenoid Biosynthesis: 14, 14
- Branched-Chain Amino Acid Biosynthesis: 13, 13
- Heme and Siroheme Biosynthesis: 12, 9
- De Novo Purine Biosynthesis: 11, 13
- Coenzyme A Biosynthesis: 10, 12
- Arginine Biosynthesis: 9, 8
- Isoleucine degradation: 9, 52
- NAD and NADP cofactor biosynthesis global: 9, 10
- Histidine Biosynthesis: 9, 12
- Leucine Degradation and HMG-CoA Metabolism: 9, 14
- Riboflavin, FMN and FAD metabolism: 8, 10
- Valine degradation: 8, 16
- n-Phenylalkanoic acid degradation: 8, 34
- Tryptophan synthesis: 8, 7
- Common Pathway For Synthesis of Aromatic Compounds (DAHP synthase to chorismate): 7, 9
- Aromatic amino acid degradation: 7, 9
- Pterin biosynthesis: 6, 5
- Inorganic Sulfur Assimilation: 6, 12
- Glycerol and Glycerol-3-phosphate Uptake and Utilization: 6, 5
- Formaldehyde assimilation: Ribulose monophosphate pathway: 6, 6
- Glutamine, Glutamate, Aspartate and Asparagine Biosynthesis: 6, 13
- Lysine Biosynthesis DAP Pathway: 6, 9
- Menaquinone and Phylloquinone Biosynthesis: 6, 8
- Pentose phosphate pathway: 5, 6
- Pyruvate metabolism II: acetyl-CoA, acetogenesis from pyruvate: 5, 15
- Glycolysis and Gluconeogenesis: 5, 5
- Pyridoxin (Vitamin B6) Biosynthesis: 5, 5
- Proline Synthesis: 5, 4
- Cobalamin synthesis: 5, 5
- Deoxyribose and Deoxynucleoside Catabolism: 5, 5
- Histidine Degradation: 5, 5
- Thiamin biosynthesis: 5, 4
- Phenylalanine and Tyrosine Branches from Chorismate: 5, 4
- Threonine degradation: 4, 4
- Methionine Salvage: 4, 5
- Polyamine Metabolism: 4, 4
- LOS core oligosaccharide biosynthesis: 4, 3
- Catechol branch of beta-ketoadipate pathway: 4, 5
- Biotin biosynthesis: 4, 5
- Pyruvate metabolism I: anaplerotic reactions, PEP: 4, 4
- Threonine and Homoserine Biosynthesis: 4, 4
- MLST: 4, 3
- Fermentations: Mixed acid: 3, 13
- Acetyl-CoA fermentation to Butyrate: 3, 3
- Sialic Acid Metabolism: 3, 2
- Butanol Biosynthesis: 3, 36
- dTDP-rhamnose synthesis: 3, 3
- Inositol catabolism: 3, 3
- Arginine and Ornithine Degradation: 3, 4
- Isoprenoid Biosynthesis: 3, 2
- Serine Biosynthesis: 3, 7
- One-carbon metabolism by tetrahydropterines: 3, 3
- Glycine cleavage system: 3, 6
- L-rhamnose utilization: 3, 3
- Proline, 4-hydroxyproline uptake and utilization: 3, 2
- Entner-Doudoroff Pathway: 3, 2
- Glycerolipid and Glycerophospholipid Metabolism in Bacteria: 3, 20
- Macromolecule biosynthesis: 3, 96
- Biphenyl Degradation: 2, 4
- Di-Inositol-Phosphate biosynthesis: 2, 3
- Methylcitrate cycle: 2, 4
- D-galactarate, D-glucarate and D-glycerate catabolism: 2, 2
- Trehalose Biosynthesis: 2, 2
- Fermentations: Lactate: 2, 2
- Alanine biosynthesis: 2, 3
- Ubiquinone Biosynthesis: 2, 6
- Sucrose Metabolism: 2, 3
- Carotenoids: 2, 3
- Maltose and Maltodextrin Utilization: 2, 2
- Mannose Metabolism: 2, 2
- Urea decomposition: 2, 7
- Chitin and N-acetylglucosamine utilization: 1, 1
- Methicillin resistance in Staphylococci: 1, 1
- Siderophore enterobactin biosynthesis and ferric enterbactin transport: 1, 1
- Lysine degradation: 1, 1
- D-Tagatose and Galactitol Utilization: 1, 3
- Fructose utilization: 1, 2
- Protein Acetylation and Deacetylation in Bacteria: 1, 4
- Pyruvate Alanine Serine Interconversions: 1, 1
- Protection from Reactive Oxygen Species: 1, 3
- Methylglyoxal Metabolism: 1, 2
- Ribitol, Xylitol, Arabitol, Mannitol and Sorbitol utilization: 1, 1
- Hexitol degradation: 1, 1
- Calvin-Benson cycle: 1, 1
- Glyoxylate bypass: 1, 1
- Respiratory dehydrogenases 1: 1, 4
- Glu-tRNA(Gln) transamidation: 1, 1
- Chorismate Synthesis: 1, 1
- tRNA modification Archaea Henri: 1, 2
- Propionyl-CoA to Succinyl-CoA Module: 1, 2
- Teichoic and lipoteichoic acids biosynthesis: 1, 1
- Nudix proteins (nucleoside triphosphate hydrolases): 1, 2
- Threonine anaerobic catabolism gene cluster: 1, 1
- Lactose and Galactose Uptake and Utilization: 1, 1
- N-linked Glycosylation in Bacteria: 1, 2
- D-ribose utilization: 1, 2
- Phenylalanine synthesis: 1, 1
- Serine-glyoxylate cycle: 1, 1
- Propanediol utilization: 1, 1
- Ethanolamine utilization: 1, 2
- tRNA processing: 1, 6
- Acetoin, butanediol metabolism: 1, 1
- Terminal cytochrome C oxidases: 1, 3
- Glyoxylate Synthesis: 1, 1

Biomass reaction Biomass: 35.2379 H2O + 40.0531 ATP + 0.00960707 NAD + 0.00960707 NADP + 0.00960707 CoA + 0.00960707 FAD + 0.00960707 Pyridoxal phosphate + 0.00960707 S-Adenosyl-L-methionine + 0.303346 L-Glutamate + 0.00960707 Heme + 0.00960707 Mn2+ + 0.475734 Glycine + 0.00960707 Zn2+ + 0.310965 L-Alanine + 0.0655116 GTP + 0.376206 L-Lysine + 0.172388 L-Aspartate + 0.00960707 Sulfate + 0.224771 L-Arginine + 0.0403616 CTP + 0.303346 L-Glutamine + 0.251915 L-Serine + 0.00960707 TPP + 0.00960707 Cu2+ + 0.13191 L-Methionine + 0.0436068 UTP + 0.00960707 Ca2+ + 0.0633359 L-Tryptophan + 0.20477 L-Phenylalanine + 0.129053 L-Tyrosine + 0.0661932 L-Cysteine + 0.00960707 Tetrahydrofolate + 0.00960707 Cl- + 0.403826 L-Leucine + 0.00577401 dATP + 0.00960707 Putrescine + 0.095242 L-Histidine + 0.18715 L-Proline + 0.172388 L-Asparagine + 0.00960707 Co2+ + 0.357634 L-Valine + 0.217152 L-Threonine + 0.00960707 Calomide + 0.00960707 10-Formyltetrahydrofolate + 0.00960707 K+ + 0.00960707 Riboflavin + 0.0139273 dGTP + 0.00960707 Mg_Mg + 0.00960707 Spermidine + 0.314298 L-Isoleucine + 0.00960707 5-Methyltetrahydrofolate + 0.0139273 dCTP + 0.00577401 TTP + 0.00960707 Siroheme + 0.00185936 Bactoprenyl diphosphate + 0.00960707 Fe2+ + 0.00960707 fe3 + 0.00185936 tcam + 0.00960707 ACP + 0.00960707 2-Demethylmenaquinone 8 + 0.00960707 Menaquinone 8 + 0.0343249 phosphatidylethanolamine dioctadecanoyl + 0.00185936 Peptidoglycan polymer (n subunits) + 0.00185936 glycerol teichoic acid (n=45), linked, unsubstituted + 0.00185936 glycerol teichoic acid (n=45), linked, D-ala substituted + 0.00185936 glycerol teichoic acid (n=45), linked, glucose substituted + 0.0343249 Diisoheptadecanoylphosphatidylethanolamine + 0.0343249 Dianteisoheptadecanoylphosphatidylethanolamine + 0.00185936 Stearoyllipoteichoic acid (n=24), linked, unsubstituted + 0.00185936 Isoheptadecanoyllipoteichoic acid (n=24), linked, unsubstituted + 0.00185936 Anteisoheptadecanoyllipoteichoic acid (n=24), linked, unsubstituted + 0.00185936 Stearoyllipoteichoic acid (n=24), linked, glucose substituted + 0.00185936 Isoheptadecanoyllipoteichoic acid (n=24), linked, glucose substituted + 0.00185936 Anteisoheptadecanoyllipoteichoic acid (n=24), linked, glucose substituted + 0.00185936 Stearoyllipoteichoic acid (n=24), linked, N-acetyl-D-glucosamine + 0.00185936 Isoheptadecanoyllipoteichoic acid (n=24), linked, N-acetyl-D-glucosamine + 0.00185936 Anteisoheptadecanoyllipoteichoic acid (n=24), linked, N-acetyl-D-glucosamine + 0.00185936 Stearoyllipoteichoic acid (n=24), linked, D-alanine substituted + 0.00185936 Isoheptadecanoyllipoteichoic acid (n=24), linked, D-alanine substituted + 0.00185936 Anteisoheptadecanoyllipoteichoic acid (n=24), linked, D-alanine substituted + Protein biosynthesis + DNA replication + RNA transcription => 40 ADP + 39.9904 Phosphate + 0.163419 PPi + 40 H+ + 0.00960707 Dimethylbenzimidazole + 0.00960707 Cobinamide + Biomass + 0.00960707 apo-ACP + 0.00743743 Peptidoglycan polymer (n-1 subunits)